glucosinolate biosynthesis from trihomomethionine in an organism or community that the file does not name
Subsystem of R_gnavus (DriesClose/Validation-PaRMMoSaHN), a genome-scale metabolic model of an organism or community that the file does not name. It holds 7 reactions and 2 genes.

1. L-Cysteine hydrogen-sulfide-lyase (deaminating; pyruvate-forming), EC 4.4.1.1, 4.2.1.15
   H2O + L-Cysteine -> H+ + Pyruvate + NH3 + H2S  (cytosol)
   Genes: BPNJPA_09045 or BPNJPA_14750

2. L-Cystine L-Cysteine-lyase (deaminating), EC 4.4.1.1, 4.2.1.15
   H2O + L-Cystine <-> Pyruvate + NH3 + Thiocysteine  (cytosol)
   Genes: BPNJPA_09045 or BPNJPA_14750

3. Cystathionine L-homocysteine-lyase (deaminating), EC 4.4.1.13, 4.4.1.6, 4.4.1.8
   H2O + Cystathionine -> Pyruvate + NH3 + Homocysteine  (cytosol)
   Genes: BPNJPA_09045

4. Selenocystathionine L-homocysteine-lyase (deaminating), EC 4.4.1.13, 4.4.1.6, 4.4.1.8
   H2O + Selenocystathionine -> Pyruvate + NH3 + Selenohomocysteine  (cytosol)
   Genes: BPNJPA_09045

5. S-Alkyl-L-cysteine alkylthiol-lyase (deaminating), EC 4.4.1.13, 4.4.1.6, 4.4.1.8
   H2O + H+ + S-Alkyl-L-cysteine -> Pyruvate + NH3 + Alkyl thiol  (cytosol)
   Genes: BPNJPA_09045

6. RS-CH2-CH(NH3+)COO- thiol-lyase (deaminating), EC 4.4.1.13, 4.4.1.6, 4.4.1.8
   H2O + H+ + S-Aryl-L-cysteine -> Pyruvate + NH3 + RSH  (cytosol)
   Genes: BPNJPA_09045

7. L-cystathionine L-homocysteine-lyase (deaminating; pyruvate-forming), EC 4.4.1.13, 4.4.1.6, 4.4.1.8
   H2O + (2R)-2-azaniumyl-4-{[(2R)-2-azaniumyl-2-carboxylatoethyl]sulfanyl}butanoate -> Pyruvate + NH3 + Homocysteine  (cytosol)
   Genes: BPNJPA_09045